AGORA2 Mycobacterium abscessus M139: Aminosugar metabolism
Organism: Mycobacterium abscessus M139
10 reactions and 10 genes.
Reactions are grouped by the subsystem they have in other AGORA2 strains.

1. N-Acetylglucosamine-6-Phosphate Deacetylase, EC 3.5.1.25
   N-acetyl-D-glucosamine 6-phosphate(2-) + Water => Acetate + D-Glucosamine 6-phosphate  (cytoplasm)
   Genes: Y1C_RS0120515

2. Glucosamine-6-Phosphate Deaminase, EC 3.5.99.6
   D-Glucosamine 6-phosphate + Water => D-Fructose 6-phosphate + Ammonium  (cytoplasm)
   Genes: Y1C_RS0120510

3. Glutamine-Fructose-6-Phosphate Transaminase, EC 2.6.1.16
   D-Fructose 6-phosphate + L-glutamine => D-Glucosamine 6-phosphate + L-glutamate  (cytoplasm)
   Genes: 1175632.3.521.peg

4. Hexosaminidase, EC 3.2.1.52
   N,N-diacetylchitobiose + Water <=> 2 N-acetyl-D-glucosamine  (cytoplasm)
   Genes: Y1C_RS0116395

5. UDP-N-Acetylglucosamine Diphosphorylase, EC 2.7.7.23
   N-Acetyl-D-glucosamine 1-phosphate + proton + UTP => Diphosphate + UDP-N-acetyl-alpha-D-glucosamine(2-)  (cytoplasm)
   Genes: 1175632.3.4589_5_4.peg

6. UDP-N-acetylglucosamine 2-epimerase, EC 5.1.3.14
   UDP-N-acetyl-alpha-D-glucosamine(2-) <=> UDP-N-acetyl-D-mannosamine  (cytoplasm)

7. beta-1,4-N-acetylmannosaminyltransferase, EC 2.4.1.187
   UDP-N-acetyl-D-mannosamine + Undecaprenyl diphospho N-acetyl-glucosamine <=> N-Acetyl-beta-D-mannosaminyl-1,4-N-acetyl-D- glucosaminyldiphosphoundecaprenol + proton + UDP  (cytoplasm)

8. UDP-N-Acetylglucosamine 4-Epimerase, EC 5.1.3.7
   UDP-N-acetyl-alpha-D-glucosamine(2-) <=> UDP-N-acetyl-D-galactosamine(2-)  (cytoplasm)
   Genes: Y1C_RS0113825 or Y1C_RS0103925 or Y1C_RS0123435

9. UDP-N-acetylglucosamine 1-carboxyvinyltransferase (EC 2.5.1.7)
   Phosphoenolpyruvate + UDP-N-acetyl-alpha-D-glucosamine(2-) <=> hydrogenphosphate + UDP-N-acetyl-3-O-(1-carboxyvinyl)-D-glucosamine  (cytoplasm)
   Genes: Y1C_RS0111380

10. UDPgalactopyranose mutase, EC 5.4.99.9
   UDP-D-galactose(2-) => UDP-D-galacto-1,4-furanose  (cytoplasm)
   Genes: Y1C_RS0119450